Transport, Inner Membrane in Saccharophagus degradans 2-40
Subsystem of KBase model GCF_000013665.1, a genome-scale metabolic model of Saccharophagus degradans 2-40. It holds 14 reactions and 15 genes.
The model file names no subsystems; reactions are grouped by the subsystem or pathway that their identifiers have in BiGG, VMH, KEGG or MetaCyc, so a group may be only a fragment of its pathway.

1. Cob(1)alamin transport via ABC system (rxn10147_c0), EC 3.6.3.33
   H2O [cytosol] + ATP [cytosol] + Cbl [extracellular space] -> ADP [cytosol] + Phosphate [cytosol] + H+ [cytosol] + Cbl [cytosol]
   Genes: SDE_RS03840 and SDE_RS16775 and SDE_RS03365

2. Na+/glutamate symport (rxn05298_c0)
   L-Glutamate [extracellular space] + Na+ [extracellular space] <-> L-Glutamate [cytosol] + Na+ [cytosol]
   Genes: SDE_RS20035 or SDE_RS15210

3. D-gluconate transport via proton symport, reversible (rxn05571_c0)
   H+ [extracellular space] + GLCN [extracellular space] <-> H+ [cytosol] + GLCN [cytosol]
   Genes: SDE_RS09940

4. ATP phosphohydrolase (taurine-importing) (rxn05172_c0), EC 3.6.3.36, 3.A.1.17.-
   H2O [cytosol] + ATP [cytosol] + Taurine [extracellular space] -> ADP [cytosol] + Phosphate [cytosol] + H+ [cytosol] + Taurine [cytosol]
   Genes: SDE_RS13015

5. spermidine transport via ABC system (rxn05175_c0), EC 3.6.3.31
   H2O [cytosol] + ATP [cytosol] + Spermidine [extracellular space] -> ADP [cytosol] + Phosphate [cytosol] + H+ [cytosol] + Spermidine [cytosol]
   Genes: SDE_RS07160 and SDE_RS07150 and SDE_RS07155

6. D-xylose transport in via proton symport (rxn05671_c0)
   H+ [extracellular space] + Xylose [extracellular space] <-> H+ [cytosol] + Xylose [cytosol]
   Genes: SDE_RS13790 and SDE_RS13870

7. putrescine transport via ABC system (rxn05163_c0), EC 3.6.3.31
   H2O [cytosol] + ATP [cytosol] + Putrescine [extracellular space] -> ADP [cytosol] + Phosphate [cytosol] + H+ [cytosol] + Putrescine [cytosol]
   Genes: SDE_RS07160 and SDE_RS07150 and SDE_RS07155

8. 3-phenylpropionate transport via proton symport, reversible (rxn10133_c0)
   H+ [extracellular space] + Phenylpropanoate [extracellular space] <-> H+ [cytosol] + Phenylpropanoate [cytosol]
   Genes: SDE_RS10970

9. ATP phosphohydrolase (disaccharide-importing) (rxn05608_c0), EC 3.6.3.18
   H2O [cytosol] + ATP [cytosol] + Amylotriose [extracellular space] -> ADP [cytosol] + Phosphate [cytosol] + H+ [cytosol] + Amylotriose [cytosol]
   Genes: SDE_RS10110

10. Maltose-ABC transport (rxn05170_c0), EC 3.6.3.18, 3.6.3.19, 3.A.1.1.-
   H2O [cytosol] + ATP [cytosol] + Maltose [extracellular space] -> ADP [cytosol] + Phosphate [cytosol] + H+ [cytosol] + Maltose [cytosol]
   Genes: SDE_RS10110

11. monosaccharide-transporting ATPase (rxn05160_c0), EC 3.6.3.17
   H2O [cytosol] + ATP [cytosol] + D-Ribose [extracellular space] -> ADP [cytosol] + Phosphate [cytosol] + H+ [cytosol] + D-Ribose [cytosol]
   Genes: SDE_RS04075

12. maltohexaose transport via ABC system (rxn10174_c0)
   H2O [cytosol] + ATP [cytosol] + Maltohexaose [extracellular space] -> ADP [cytosol] + Phosphate [cytosol] + H+ [cytosol] + Maltohexaose [cytosol]
   Genes: SDE_RS10110

13. D-glucose transport via PEP:Pyr PTS (rxn05226_c0)
   D-Glucose [extracellular space] + Phosphoenolpyruvate [cytosol] -> Pyruvate [cytosol] + D-glucose-6-phosphate [cytosol]

14. manganese transport in via proton symport (rxn05618_c0), EC 2.A.55.-.-
   Mn2+ [extracellular space] + H+ [extracellular space] -> Mn2+ [cytosol] + H+ [cytosol]

Genes: SDE_RS03840, SDE_RS16775, SDE_RS03365, SDE_RS20035, SDE_RS15210, SDE_RS09940, SDE_RS13015, SDE_RS07160, SDE_RS07150, SDE_RS07155, SDE_RS13790, SDE_RS13870, SDE_RS10970, SDE_RS10110, SDE_RS04075